Porphyrin and chlorophyll metabolism in Acinetobacter baumannii (strain SDF)
Subsystem of Path2Models BMID000000140661, a genome-scale metabolic model of Acinetobacter baumannii (strain SDF). It holds 25 reactions and 31 genes.
The model assigns no subsystems; reactions are grouped by the KEGG pathway of their KEGG reaction, so a group may be only a fragment of its pathway. Arrows are two-way because the pipeline did not curate directions.

reaction | equation | compartment | EC | gene rule | PMID
protoheme IX farnesyltransferase | H2O + heme b + Farnesyl diphosphate <=> diphosphate(3-) + ferroheme o | intracellular | 2.5.1.- | ABSDF1571 or MetaCyc_GCL9_2980_MONOMER | -
L-glutamate:tRNA(Glu) ligase (AMP-forming) | ATP + L-glutamate + tRNA(Glu) <=> diphosphate(3-) + AMP + L-glutamyl-tRNA(Glu) | intracellular | 6.1.1.17, 6.1.1.24 | ABSDF0279 or MetaCyc_GCL9_2617_MONOMER or MetaCyc_GCL9_3131_MONOMER | -
L-glutamate-semialdehyde: NADP+ oxidoreductase(L-glutamyl-tRNA(Glu)-forming) | H(+) + NADPH + L-glutamyl-tRNA(Glu) <=> (S)-4-amino-5-oxopentanoic acid zwitterion + NADP(+) + tRNA(Glu) | intracellular | 1.2.1.70 | ABSDF2623 or MetaCyc_GCL9_3156_MONOMER | -
(S)-4-Amino-5-oxopentanoate 4,5-aminomutase | 5-aminolevulinate <=> (S)-4-amino-5-oxopentanoic acid zwitterion | intracellular | 5.4.3.8 | ABSDF1079 or MetaCyc_GCL9_3165_MONOMER | -
R05222 | H(+) + GTP + adenosylcobinamide phosphate(1-) <=> diphosphate(3-) + adenosylcobinamide-GDP | intracellular | 2.7.7.62 | ABSDF1877 | -
R05223 | H(+) + GMP(3-) + adenosylcobalamin <=> adenosylcobinamide-GDP + alpha-ribazole | intracellular | 2.7.8.26 | - | -
R04594 | alpha-ribazole + phosphate <=> alpha-ribazole 5'-phosphate(2-) + H2O | intracellular | 3.1.3.73 | ABSDF1881 or MetaCyc_GCL9_2962_MONOMER | -
Nicotinate-nucleotide:dimethylbenzimidazole phospho-D-ribosyltransferase | H(+) + alpha-ribazole 5'-phosphate(2-) + nicotinate <=> 5,6-dimethylbenzimidazole + nicotinate beta-D-ribonucleotide | intracellular | 2.4.2.21 | - | -
protoheme ferro-lyase (protoporphyrin-forming) | 2 H(+) + heme b <=> Fe(2+) + Protoporphyrin | intracellular | 4.99.1.1 | ABSDF3128 or MetaCyc_GCL9_3163_MONOMER | -
S-Adenosyl-L-methionine:uroporphyrin-III C-methyltransferase | H(+) + 2 H(+) + siroheme <=> Fe(2+) + sirohydrochlorin | intracellular | 4.99.1.4 | ABSDF0748 or MetaCyc_GCL9_2984_MONOMER | -
S-Adenosyl-L-methionine:uroporphyrin-III C-methyltransferase | H(+) + NADH(2-) + sirohydrochlorin <=> NAD(+) + dihydrosirohydrochlorin | intracellular | 1.3.1.76, 2.1.1.107 | ABSDF0748 | -
S-adenosyl-L-methionine:uroporphyrin-III C-methyltransferase | H(+) + 2 S-adenosyl-L-homocysteine + dihydrosirohydrochlorin <=> 2 S-adenosyl-L-methionine + uroporphyrinogen III(8-) | intracellular | 2.1.1.107 | ABSDF0748 | -
coproporphyrinogen-III:S-adenosyl-L-methionine oxidoreductase(decarboxylating) | 2 CO(2) + 2 5'-deoxyadenosine + protoporphyrinogen(2-) + 2 L-methionine zwitterion <=> 2 S-adenosyl-L-methionine + coproporphyrinogen III(4-) | intracellular | 1.3.99.22 | ABSDF3114 or ABSDF0387 | -
Coproporphyrinogen:oxygen oxidoreductase(decarboxylating) | 2 H(+) + dioxygen + coproporphyrinogen III(4-) <=> 2 CO(2) + 2 H2O + protoporphyrinogen(2-) | intracellular | 1.3.3.3 | ABSDF0387 or ABSDF3114 or MetaCyc_GCL9_3162_MONOMER | -
Uroporphyrinogen-III carboxy-lyase | 4 H(+) + uroporphyrinogen III(8-) <=> 4 CO(2) + coproporphyrinogen III(4-) | intracellular | 4.1.1.37 | ABSDF1150 or MetaCyc_GCL9_3161_MONOMER | -
Uroporphyrinogen I carboxy-lyase | 4 H(+) + uroporphyrinogen I <=> 4 CO(2) + coproporphyrinogen I | intracellular | 4.1.1.37 | ABSDF1150 or MetaCyc_GCL9_3161_MONOMER | -
protoporphyrinogen-IX:oxygen oxidoreductase | 3 hydrogen peroxide + Protoporphyrin <=> protoporphyrinogen(2-) + 3 dioxygen | intracellular | 1.3.3.4 | - | -
Hydroxymethylbilane hydro-lyase(cyclizing) | H2O + uroporphyrinogen III(8-) <=> preuroporphyrinogen(8-) | intracellular | 4.2.1.75 | ABSDF3263 | -
porphobilinogen:(4-[2-carboxyethyl]-3-[carboxymethyl]pyrrol-2-yl)methyltransferase (hydrolysing) | H2O + 4 porphobilinogen(1-) <=> 4 NH4(+) + preuroporphyrinogen(8-) | intracellular | 2.5.1.61, 4.2.1.24, 4.3.1.8 | ABSDF3262 | -
5-aminolevulinate hydro-lyase (adding 5-aminolevulinate and cyclizing; porphobilinogen-forming) | H(+) + 2 H2O + porphobilinogen(1-) <=> 2 5-aminolevulinate | intracellular | 4.2.1.24 | ABSDF1528 or ABSDF2525 or MetaCyc_GCL9_2646_MONOMER or MetaCyc_GCL9_3157_MONOMER or MetaCyc_GCL9_3158_MONOMER | -
ATP:cob(I)yrinic acid-a,c-diamide Cobeta-adenosyltransferase | H(+) + ATP + Cob(I)yrinate a,c diamide <=> adenosylcob(III)yrinate a,c-diamide + triphosphate(4-) | intracellular | 2.5.1.17 | ABSDF0559 | -
ATP:cobinamide Cobeta-adenosyltransferase | H(+) + cob(I)inamide + ATP <=> triphosphate(4-) + adenosylcobinamide | intracellular | 2.5.1.17 | ABSDF0559 or MetaCyc_GCL9_1125_MONOMER | -
R05221 | H(+) + ADP + adenosylcobinamide phosphate(1-) <=> ATP + adenosylcobinamide | intracellular | 2.7.1.156 | ABSDF1877 or MetaCyc_GCL9_2963_MONOMER | -
R06558 | H(+) + GTP + adenosylcobinamide <=> H(+) + GDP(2-) + adenosylcobinamide phosphate(1-) | intracellular | 2.7.1.156 | ABSDF1877 | -
ATP:cob(I)alamin Co-beta-adenosyltransferase | H(+) + ATP + cob(I)alamin <=> triphosphate(4-) + adenosylcobalamin | intracellular | 2.5.1.17 | MetaCyc_GCL9_1125_MONOMER | -